One subsystem of Skeletal Muscle ['T3(81438)'] (ACabbia/tissueModels-distance), a genome-scale metabolic model of an organism or community that the file does not name: 3 reactions.
The model file names no subsystems; reactions are grouped by the subsystem or pathway that their identifiers have in BiGG, VMH, KEGG or MetaCyc, so a group may be only a fragment of its pathway.

reaction | equation | compartment | EC | gene rule | PMID
R group to palmitate conversion | fatty acyl-CoA ⇌ 4 H+ + palmitoyl-CoA(4-) | mitochondrion | - | - | -
R group artificial flux (C16:1) | FADH2(2-) [mitochondrion] + 4 H+ [mitochondrion] + (E)-hexadec-2-enoyl-CoA(4-) [cytoplasm] → fatty acyl-CoA [cytoplasm] + FAD [mitochondrion] | several | - | - | -
R group to palmitate conversion | fatty acyl-CoA ⇌ 4 H+ + palmitoyl-CoA(4-) | cytoplasm | - | - | -

Subsystem: R Group Synthesis